Biosynthesis of nucleotide sugars - Xanthomonas arboricola
KEGG pathway xar01250
Organism: Xanthomonas arboricola (Prokaryotes > Bacteria > other Gammaproteobacteria > Xanthomonas)
Derived from the reference map by orthology, which does not show that the pathway is active here.
Class: Pathway map

[UDP-MurNAc biosynthesis, Fru-6P => UDP-MurNAc (module M00995, complete in this genome)]
1) D-Fructose 6-phosphate => D-Glucosamine 6-phosphate. L-Glutamine + D-Fructose 6-phosphate <=> L-Glutamate + D-Glucosamine 6-phosphate (R00768, EC 2.6.1.16). Catalysed by glutamine---fructose-6-phosphate transaminase (isomerizing): XB05_12995, XB05_20205.
2) D-Glucosamine 6-phosphate => alpha-D-Glucosamine 1-phosphate. alpha-D-Glucosamine 1-phosphate <=> D-Glucosamine 6-phosphate (R02060, EC 5.4.2.10). Catalysed by phosphoglucosamine mutase: glmM (XB05_08255).
3) alpha-D-Glucosamine 1-phosphate => N-Acetyl-alpha-D-glucosamine 1-phosphate. Acetyl-CoA + alpha-D-Glucosamine 1-phosphate <=> CoA + N-Acetyl-alpha-D-glucosamine 1-phosphate (R05332, EC 2.3.1.157). Catalysed by bifunctional UDP-N-acetylglucosamine pyrophosphorylase / glucosamine-1-phosphate N-acetyltransferase: glmU (XB05_13035).
4) N-Acetyl-alpha-D-glucosamine 1-phosphate => UDP-N-acetyl-alpha-D-glucosamine. UTP + N-Acetyl-alpha-D-glucosamine 1-phosphate <=> Diphosphate + UDP-N-acetyl-alpha-D-glucosamine (R00416, EC 2.7.7.23). Catalysed by bifunctional UDP-N-acetylglucosamine pyrophosphorylase / glucosamine-1-phosphate N-acetyltransferase: glmU.
5) UDP-N-acetyl-alpha-D-glucosamine => UDP-N-acetyl-3-(1-carboxyvinyl)-D-glucosamine. Phosphoenolpyruvate + UDP-N-acetyl-alpha-D-glucosamine <=> UDP-N-acetyl-3-(1-carboxyvinyl)-D-glucosamine + Orthophosphate (R00660, EC 2.5.1.7). Catalysed by UDP-N-acetylglucosamine 1-carboxyvinyltransferase: XB05_09565.
6) UDP-N-acetyl-3-(1-carboxyvinyl)-D-glucosamine => UDP-N-acetylmuramate. UDP-N-acetylmuramate + NAD+ <=> UDP-N-acetyl-3-(1-carboxyvinyl)-D-glucosamine + NADH + H+ (R03191, EC 1.3.1.98). Catalysed by UDP-N-acetylmuramate dehydrogenase: XB05_04075. Alternatively: UDP-N-acetylmuramate + NADP+ <=> UDP-N-acetyl-3-(1-carboxyvinyl)-D-glucosamine + NADPH + H+ (R03192, EC 1.3.1.98). Catalysed by UDP-N-acetylmuramate dehydrogenase: XB05_04075.

[CMP-KDO biosynthesis, ribulose-5P => CMP-KDO (module M00063, complete in this genome)]
1) D-Ribulose 5-phosphate => D-Arabinose 5-phosphate. D-Arabinose 5-phosphate <=> D-Ribulose 5-phosphate (R01530, EC 5.3.1.13). Catalysed by arabinose-5-phosphate isomerase: XB05_09575.
2) D-Arabinose 5-phosphate => 3-Deoxy-D-manno-octulosonate 8-phosphate. 3-Deoxy-D-manno-octulosonate 8-phosphate + Orthophosphate <=> Phosphoenolpyruvate + D-Arabinose 5-phosphate + H2O (R03254, EC 2.5.1.55). Catalysed by 2-dehydro-3-deoxyphosphooctonate aldolase (KDO 8-P synthase): XB05_03640.
3) 3-Deoxy-D-manno-octulosonate 8-phosphate => 3-Deoxy-D-manno-octulosonate. 3-Deoxy-D-manno-octulosonate 8-phosphate + H2O <=> 3-Deoxy-D-manno-octulosonate + Orthophosphate (R03350, EC 3.1.3.45). Catalysed by 3-deoxy-D-manno-octulosonate 8-phosphate phosphatase (KDO 8-P phosphatase): XB05_09580.
4) 3-Deoxy-D-manno-octulosonate => CMP-3-deoxy-D-manno-octulosonate. CTP + 3-Deoxy-D-manno-octulosonate <=> Diphosphate + CMP-3-deoxy-D-manno-octulosonate (R03351, EC 2.7.7.38). Catalysed by 3-deoxy-manno-octulosonate cytidylyltransferase (CMP-KDO synthetase): XB05_04850, XB05_05910.

[dTDP-L-Rha biosynthesis, Glc-1P => dTDP-L-Rha (module M00793, complete in this genome)]
1) D-Glucose 1-phosphate => dTDP-glucose. dTTP + D-Glucose 1-phosphate <=> Diphosphate + dTDP-glucose (R02328, EC 2.7.7.24). Catalysed by glucose-1-phosphate thymidylyltransferase: XB05_12735.
2) dTDP-glucose => dTDP-4-oxo-6-deoxy-D-glucose. dTDP-glucose <=> dTDP-4-oxo-6-deoxy-D-glucose + H2O (R06513, EC 4.2.1.46). Catalysed by dTDP-glucose 4,6-dehydratase: XB05_12740.
3) dTDP-4-oxo-6-deoxy-D-glucose <=> dTDP-4-dehydro-beta-L-rhamnose (R06514, EC 5.1.3.13). Catalysed by dTDP-4-dehydrorhamnose 3,5-epimerase: XB05_12730.
4) dTDP-4-dehydro-beta-L-rhamnose => dTDP-L-rhamnose. dTDP-L-rhamnose + NADP+ <=> dTDP-4-dehydro-beta-L-rhamnose + NADPH + H+ (R02777, EC 1.1.1.133). Catalysed by dTDP-4-dehydrorhamnose reductase: XB05_12725.

[UDP-MurNAc biosynthesis, anhMurNAc => UDP-MurNAc (module M00996, complete in this genome)]
1) 1,6-Anhydro-N-acetyl-beta-muramate => N-Acetylmuramic acid 6-phosphate. ATP + 1,6-Anhydro-N-acetyl-beta-muramate + H2O <=> ADP + N-Acetylmuramic acid 6-phosphate (R12755, EC 2.7.1.170). Catalysed by anhydro-N-acetylmuramic acid kinase: XB05_14450.
2) N-Acetylmuramic acid 6-phosphate => N-Acetylmuramate. N-Acetylmuramic acid 6-phosphate + H2O <=> N-Acetylmuramate + Orthophosphate (R11785, EC 3.1.3.105). Catalysed by N-acetyl-D-muramate 6-phosphate phosphatase: XB05_06920.
3) N-Acetylmuramate => N-Acetylmuramic acid alpha-1-phosphate. N-Acetylmuramate + ATP <=> N-Acetylmuramic acid alpha-1-phosphate + ADP (R11024, EC 2.7.1.221). Catalysed by N-acetylmuramate 1-kinase: XB05_09510.
4) N-Acetylmuramic acid alpha-1-phosphate => UDP-N-acetylmuramate. N-Acetylmuramic acid alpha-1-phosphate + UTP <=> UDP-N-acetylmuramate + Diphosphate (R11025, EC 2.7.7.99). Catalysed by N-acetyl-alpha-D-muramate 1-phosphate uridylyltransferase: XB05_09515.

[UDP-Glc biosynthesis, Glc => UDP-Glc (module M00549, complete in this genome)]
1) alpha-D-Glucose => alpha-D-Glucose 6-phosphate. ATP + alpha-D-Glucose <=> ADP + alpha-D-Glucose 6-phosphate (R01786, EC 2.7.1.2). Catalysed by glucokinase: XB05_06005, XB05_10020, XB05_10300.
2) alpha-D-Glucose 6-phosphate => D-Glucose 1-phosphate. D-Glucose 1-phosphate <=> alpha-D-Glucose 6-phosphate (R00959, EC 5.4.2.2). Catalysed by phosphomannomutase / phosphoglucomutase: XB05_12715, XB05_14520.
3) D-Glucose 1-phosphate => UDP-glucose. UTP + D-Glucose 1-phosphate <=> Diphosphate + UDP-glucose (R00289, EC 2.7.7.9). Catalysed by UTP--glucose-1-phosphate uridylyltransferase: XB05_06530.

[GDP-Man biosynthesis, Fru-6P => GDP-Man (module M01000, complete in this genome)]
1) D-Fructose 6-phosphate <=> D-Mannose 6-phosphate. D-Mannose 6-phosphate <=> D-Fructose 6-phosphate (R00772, EC 5.3.1.8). Catalysed by mannose-1-phosphate guanylyltransferase / mannose-6-phosphate isomerase: cpsB (XB05_12720).
2) D-Mannose 6-phosphate <=> D-Mannose 1-phosphate (R01818, EC 5.4.2.8). Catalysed by phosphomannomutase / phosphoglucomutase: XB05_12715, XB05_14520.
3) D-Mannose 1-phosphate => GDP-mannose. GTP + D-Mannose 1-phosphate <=> Diphosphate + GDP-mannose (R00885, EC 2.7.7.13). Catalysed by mannose-1-phosphate guanylyltransferase / mannose-6-phosphate isomerase: cpsB.

[UDP-GlcA/GalA biosynthesis, UDP-Glc => UDP-GlcA => UDP-GalA (module M00999, complete in this genome)]
1) UDP-glucose => UDP-glucuronate. UDP-glucose + H2O + 2 NAD+ <=> UDP-glucuronate + 2 NADH + 2 H+ (R00286, EC 1.1.1.22). Catalysed by UDPglucose 6-dehydrogenase: XB05_02860.
2) UDP-glucuronate <=> UDP-D-galacturonate (R01385, EC 5.1.3.6). Catalysed by UDP-glucuronate 4-epimerase: XB05_14500.

[UDP-GalNAcA biosynthesis, UDP-GlcNAc => UDP-GalNAcA (module M01036, partly present)]
1) UDP-N-acetyl-alpha-D-glucosamine => UDP-N-acetyl-2-amino-2-deoxy-D-glucuronate. UDP-N-acetyl-alpha-D-glucosamine + 2 NAD+ + H2O <=> UDP-N-acetyl-2-amino-2-deoxy-D-glucuronate + 2 NADH + 2 H+ (R00421, EC 1.1.1.136). Catalysed by UDP-N-acetyl-D-glucosamine/UDP-N-acetyl-D-galactosamine dehydrogenase: XB05_05865.
2) UDP-N-acetyl-2-amino-2-deoxy-D-glucuronate <=> UDP-N-acetyl-D-galactosaminuronic acid. Reaction R08706. No gene is listed for this step.
3) From the substrate of step 1: UDP-N-acetyl-alpha-D-glucosamine <=> UDP-N-acetyl-D-galactosamine. Reaction R00418. No gene is listed for this step.
4) UDP-N-acetyl-D-galactosamine => UDP-N-acetyl-D-galactosaminuronic acid. UDP-N-acetyl-D-galactosamine + 2 NAD+ + H2O <=> UDP-N-acetyl-D-galactosaminuronic acid + 2 NADH + 2 H+ (R06894, EC 1.1.1.-). Catalysed by UDP-N-acetyl-D-glucosamine/UDP-N-acetyl-D-galactosamine dehydrogenase: XB05_05865.

[Further reactions]
dTDP-4-oxo-6-deoxy-D-glucose => dTDP-4-amino-4,6-dideoxy-D-galactose. dTDP-4-amino-4,6-dideoxy-D-galactose + 2-Oxoglutarate <=> dTDP-4-oxo-6-deoxy-D-glucose + L-Glutamate (R04438, EC 2.6.1.59). Catalysed by dTDP-4-amino-4,6-dideoxygalactose transaminase: XB05_13395.
alpha-D-Glucose 6-phosphate <=> D-Fructose 6-phosphate (R13199, EC 5.3.1.9). Catalysed by glucose-6-phosphate isomerase: XB05_04000.
N-Acetyl-D-glucosamine => N-Acetyl-alpha-D-glucosamine 1-phosphate. N-Acetyl-D-glucosamine + ATP <=> N-Acetyl-alpha-D-glucosamine 1-phosphate + ADP (R08968, EC 2.7.1.162, 2.7.1.-). Catalysed by N-acetylmuramate 1-kinase: XB05_09510.
D-Fructose => D-Fructose 6-phosphate. ATP + D-Fructose <=> ADP + D-Fructose 6-phosphate (R00760, EC 2.7.1.4). Catalysed by fructokinase: XB05_02895.

[Modules complete in this genome]
CMP-KDO biosynthesis, ribulose-5P => CMP-KDO (M00063)
UDP-Glc biosynthesis, Glc => UDP-Glc (M00549)
dTDP-L-Rha biosynthesis, Glc-1P => dTDP-L-Rha (M00793)
UDP-GlcNAc biosynthesis, prokaryotes, Fru-6P => UDP-GlcNAc (M00909)
UDP-MurNAc biosynthesis, Fru-6P => UDP-MurNAc (M00995)
UDP-GlcA/GalA biosynthesis, UDP-Glc => UDP-GlcA => UDP-GalA (M00999)
UDP-MurNAc biosynthesis, anhMurNAc => UDP-MurNAc (M00996)
GDP-Man biosynthesis, Fru-6P => GDP-Man (M01000)
